One subsystem of Path2Models BMID000000141566, a genome-scale metabolic model of Mycobacterium tuberculosis RGTB327: 21 reactions and 46 genes.
The model assigns no subsystems; reactions are grouped by the KEGG pathway of their KEGG reaction, so a group may be only a fragment of its pathway. Arrows are two-way because the pipeline did not curate directions.

1. succinyl-CoA:acetoacetate CoA-transferase, EC 2.8.3.5
   acetoacetate + succinyl-CoA(5-) ⇌ acetoacetyl-CoA(4-) + succinate(2-)  (intracellular)
   Genes: MRGA327_15435 or MRGA327_15440

2. Acetyl-CoA:acetyl-CoA C-acetyltransferase, EC 2.3.1.16, 2.3.1.9
   CoA + acetoacetyl-CoA(4-) ⇌ 2 acetyl-CoA(4-)  (intracellular)
   Genes: MRGA327_01560 or MRGA327_05390 or MRGA327_06710 or MRGA327_07110 or MRGA327_08285 or MRGA327_21905 or MRGA327_21960

3. 3-Methylcrotonoyl-CoA:carbon-dioxide ligase (ADP-forming), EC 6.4.1.4
   H(+) + ADP + phosphate + 3-methylglutaconyl-CoA ⇌ ATP + 3-methylbut-2-enoyl-CoA + bicarbonate  (intracellular)
   Genes: MRGA327_15430

4. Propanoyl-CoA:carbon-dioxide ligase (ADP-forming), EC 6.4.1.3
   H(+) + (S)-methylmalonyl-CoA(5-) + ADP + phosphate ⇌ ATP + bicarbonate + propionyl-CoA(4-)  (intracellular)
   Genes: MRGA327_20190

5. (S)-Methylmalonate semialdehyde:NAD+ oxidoreductase (CoA-propanoylating), EC 1.2.1.27
   CoA + NAD(+) + (S)-methylmalonate semialdehyde ⇌ NADH(2-) + CO(2) + propionyl-CoA(4-)  (intracellular)
   Genes: MRGA327_04685

6. R07603, EC 1.2.4.4
   2 H(+) + (S)-3-methyl-2-oxovalerate + Thiamine diphosphate ⇌ CO(2) + 2-Methyl-1-hydroxybutyl-TPP  (intracellular)
   Genes: MRGA327_02925 or MRGA327_04965 or MRGA327_20345

7. R07604, EC 1.2.4.4
   H(+) + [Dihydrolipoyllysine-residue (2-methylpropanoyl)transferase] S-(2-methylbutanoyl)dihydrolipoyllysine + Thiamine diphosphate ⇌ 2-Methyl-1-hydroxybutyl-TPP + Enzyme N6-(lipoyl)lysine  (intracellular)
   Genes: MRGA327_02925 or MRGA327_04965 or MRGA327_20345

8. enzyme N6-(dihydrolipoyl)lysine:NAD+ oxidoreductase, EC 1.8.1.4
   H(+) + NADH(2-) + Enzyme N6-(lipoyl)lysine ⇌ dihydrolipoylprotein + NAD(+)  (intracellular)
   Genes: MRGA327_02925 or MRGA327_04965 or MRGA327_20345 or MRGA327_13665 or MRGA327_15135 or MRGA327_15140 or MRGA327_05310 or MRGA327_13835 or MRGA327_15390 or MRGA327_15395 or MRGA327_15400

9. (S)-2-methylbutanoyl-CoA:enzyme N6-(dihydrolipoyl)lysine S-(2-methylbutanoyl)transferase, EC 2.3.1.168
   dihydrolipoylprotein + 2-methylbutanoyl-CoA ⇌ CoA + [Dihydrolipoyllysine-residue (2-methylpropanoyl)transferase] S-(2-methylbutanoyl)dihydrolipoyllysine  (intracellular)
   Genes: MRGA327_02925 or MRGA327_04965 or MRGA327_20345

10. 3-Hydroxy-2-methylpropanoate:NAD+ oxidoreductase, EC 1.1.1.31, 1.1.1.35
   3-hydroxy-2-isobutyrate + NAD(+) ⇌ H(+) + NADH(2-) + (S)-methylmalonate semialdehyde  (intracellular)
   Genes: MRGA327_05395

11. L-3-amino-isobutanoate:2-oxoglutarate aminotransferase, EC 2.6.1.22
   2-oxoglutarate + (S)-3-aminoisobutyric acid zwitterion ⇌ L-glutamate + (S)-methylmalonate semialdehyde  (intracellular)
   Genes: MRGA327_15945

12. L-Valine:2-oxoglutarate aminotransferase, EC 2.6.1.42, 2.6.1.6
   3-methyl-2-oxobutanoate + L-glutamate ⇌ L-valine zwitterion + 2-oxoglutarate  (intracellular)
   Genes: MRGA327_13630 or MRGA327_02130

13. L-Isoleucine:2-oxoglutarate aminotransferase, EC 2.6.1.42, 2.6.1.67
   2-oxoglutarate + L-isoleucine zwitterion ⇌ (S)-3-methyl-2-oxovalerate + L-glutamate  (intracellular)
   Genes: MRGA327_13630

14. L-Isoleucine:oxygen oxidoreductase (deaminating), EC 1.4.3.2
   H2O + L-isoleucine zwitterion + dioxygen ⇌ NH4(+) + hydrogen peroxide + (S)-3-methyl-2-oxovalerate  (intracellular)
   Genes: MRGA327_13630

15. L-leucine:NAD+ oxidoreductase (deaminating), EC 1.4.1.9
   H(+) + NADH(2-) + NH4(+) + 4-methyl-2-oxopentanoate ⇌ L-leucine zwitterion + H2O + NAD(+)  (intracellular)
   Genes: MRGA327_13630

16. L-Leucine:2-oxoglutarate aminotransferase, EC 2.6.1.42, 2.6.1.6, 2.6.1.67
   4-methyl-2-oxopentanoate + L-glutamate ⇌ L-leucine zwitterion + 2-oxoglutarate  (intracellular)
   Genes: MRGA327_13630

17. (2S,3S)-3-hydroxy-2-methylbutanoyl-CoA:NAD+ oxidoreductase, EC 1.1.1.178, 1.1.1.35
   H(+) + NADH(2-) + 2-methylacetoacetyl-CoA(4-) ⇌ (2S,3S)-3-hydroxy-2-methylbutanoyl-CoA(4-) + NAD(+)  (intracellular)
   Genes: MRGA327_05395

18. (2S,3S)-3-Hydroxy-2-methylbutanoyl-CoA hydro-liase, EC 4.2.1.17
   H2O + 2-methylbut-2-enoyl-CoA ⇌ (2S,3S)-3-hydroxy-2-methylbutanoyl-CoA(4-)  (intracellular)
   Genes: MRGA327_01405 or MRGA327_02885 or MRGA327_03960 or MRGA327_04225 or MRGA327_05395 or MRGA327_05670 or MRGA327_06095 or MRGA327_06690 or MRGA327_06695 or MRGA327_07145 or MRGA327_09220 or MRGA327_11920 or MRGA327_15330 or MRGA327_16445 or MRGA327_17340 or MRGA327_18670 or MRGA327_20825 or MRGA327_20830 or MRGA327_21730 or MRGA327_21925

19. L-Valine:NAD+ oxidoreductase(deaminating), EC 1.4.1.23, 1.4.1.9
   H(+) + NADH(2-) + NH4(+) + 3-methyl-2-oxobutanoate ⇌ L-valine zwitterion + H2O + NAD(+)  (intracellular)
   Genes: MRGA327_02130 or MRGA327_13630

20. 3-Hydroxyisopentyl-CoA hydro-lyase, EC 4.2.1.17
   H2O + 3-methylbut-2-enoyl-CoA ⇌ 3-hydroxyisovaleryl-CoA  (intracellular)
   Genes: MRGA327_01405 or MRGA327_02885 or MRGA327_03960 or MRGA327_04225 or MRGA327_05395 or MRGA327_05670 or MRGA327_06095 or MRGA327_06690 or MRGA327_06695 or MRGA327_07145 or MRGA327_09220 or MRGA327_11920 or MRGA327_15330 or MRGA327_16445 or MRGA327_17340 or MRGA327_18670 or MRGA327_20825 or MRGA327_20830 or MRGA327_21730 or MRGA327_21925

21. (S)-3-Hydroxyisobutyryl-CoA hydro-lyase, EC 4.2.1.17
   H2O + methacrylyl-CoA ⇌ (S)-3-hydroxyisobutyryl-CoA  (intracellular)
   Genes: MRGA327_01405 or MRGA327_02885 or MRGA327_03960 or MRGA327_04225 or MRGA327_05395 or MRGA327_05670 or MRGA327_06095 or MRGA327_06690 or MRGA327_06695 or MRGA327_07145 or MRGA327_09220 or MRGA327_11920 or MRGA327_15330 or MRGA327_16445 or MRGA327_17340 or MRGA327_18670 or MRGA327_20825 or MRGA327_20830 or MRGA327_21730 or MRGA327_21925

Genes: MRGA327_02925, MRGA327_04965, MRGA327_20345, MRGA327_13665, MRGA327_15135, MRGA327_15140, MRGA327_05310, MRGA327_13835, MRGA327_15390, MRGA327_15395, MRGA327_15400, MRGA327_01560, MRGA327_05390, MRGA327_06710, MRGA327_07110, MRGA327_08285, MRGA327_21905, MRGA327_21960, MRGA327_15435, MRGA327_15440, MRGA327_15430, MRGA327_01405, MRGA327_02885, MRGA327_03960, MRGA327_04225, MRGA327_05395, MRGA327_05670, MRGA327_06095, MRGA327_06690, MRGA327_06695, MRGA327_07145, MRGA327_09220, MRGA327_11920, MRGA327_15330, MRGA327_16445, MRGA327_17340, MRGA327_18670, MRGA327_20825, MRGA327_20830, MRGA327_21730, MRGA327_21925, MRGA327_13630, MRGA327_02130, MRGA327_20190, MRGA327_04685, MRGA327_15945

Subsystem: Valine, leucine and isoleucine degradation